Transport, extracellular in Enterococcus faecalis ERV129 (part 2 of 2)
Subsystem of AGORA2 Enterococcus faecalis ERV129, a genome-scale metabolic model of Enterococcus faecalis ERV129, version 2.01. It holds 178 reactions and 194 genes.

82. Glycyl-L-phenylalanine transport via ABC system
   ATP [cytosol] + Glycylphenylalanine [extracellular space] + H2O [cytosol] -> ADP [cytosol] + Glycylphenylalanine [cytosol] + H+ [cytosol] + phosphate [cytosol]
   Genes: (HMPREF1330_RS17655 or HMPREF1330_RS06510) or (HMPREF1330_RS17665 or HMPREF1330_RS06500) or (HMPREF1330_RS17650 or HMPREF1330_RS06505) or (HMPREF1330_RS16805 or HMPREF1330_RS17125 or HMPREF1330_RS11360 or HMPREF1330_RS19425 or HMPREF1330_RS17670 or HMPREF1330_RS11365 or HMPREF1330_RS10860 or HMPREF1330_RS06485 or HMPREF1330_RS14870 or HMPREF1330_RS14725 or HMPREF1330_RS04475 or HMPREF1330_RS09550)

83. Glycyl-L-proline transport via ABC system
   ATP [cytosol] + Glycylproline [extracellular space] + H2O [cytosol] -> ADP [cytosol] + Glycylproline [cytosol] + H+ [cytosol] + phosphate [cytosol]
   Genes: (HMPREF1330_RS17655 or HMPREF1330_RS06510) or (HMPREF1330_RS06500 or HMPREF1330_RS17665) or (HMPREF1330_RS06505 or HMPREF1330_RS17650) or (HMPREF1330_RS11360 or HMPREF1330_RS16805 or HMPREF1330_RS17125 or HMPREF1330_RS19425 or HMPREF1330_RS17670 or HMPREF1330_RS06485 or HMPREF1330_RS10860 or HMPREF1330_RS11365 or HMPREF1330_RS09550 or HMPREF1330_RS14725 or HMPREF1330_RS04475 or HMPREF1330_RS14870)

84. Glycyl-L-tyrosine transport via ABC system
   ATP [cytosol] + Glycyl-L-tyrosine [extracellular space] + H2O [cytosol] -> ADP [cytosol] + Glycyl-L-tyrosine [cytosol] + H+ [cytosol] + phosphate [cytosol]
   Genes: (HMPREF1330_RS06510 or HMPREF1330_RS17655) or (HMPREF1330_RS17665 or HMPREF1330_RS06500) or (HMPREF1330_RS06505 or HMPREF1330_RS17650) or (HMPREF1330_RS10860 or HMPREF1330_RS06485 or HMPREF1330_RS11365 or HMPREF1330_RS14870 or HMPREF1330_RS04475 or HMPREF1330_RS14725 or HMPREF1330_RS09550 or HMPREF1330_RS11360 or HMPREF1330_RS17125 or HMPREF1330_RS16805 or HMPREF1330_RS17670 or HMPREF1330_RS19425)

85. Glycine Reversible Transport via Proton Symport
   Glycine [extracellular space] + H+ [extracellular space] <-> Glycine [cytosol] + H+ [cytosol]
   Genes: 1134787.3.2424_7.peg

86. guanine transport in via proton symport
   Guanine [extracellular space] + H+ [extracellular space] -> Guanine [cytosol] + H+ [cytosol]

87. H2O Transport via Diffusion
   H2O [extracellular space] <-> H2O [cytosol]

88. Heme transport via ABC system, EC 3.6.3.41
   ATP [cytosol] + H2O [cytosol] + Protoheme [extracellular space] -> ADP [cytosol] + H+ [cytosol] + Protoheme [cytosol] + phosphate [cytosol]

89. Mercury (Hg+2) ABC transporter
   ATP [cytosol] + H2O [cytosol] + Hg2+ [cytosol] -> ADP [cytosol] + H+ [cytosol] + Hg2+ [extracellular space] + phosphate [cytosol]
   Genes: HMPREF1330_RS04130 or HMPREF1330_RS18525 or HMPREF1330_RS09350 or HMPREF1330_RS15645

90. L-histidine reversible transport via proton symport
   H+ [extracellular space] + L-histidine [extracellular space] <-> H+ [cytosol] + L-histidine [cytosol]

91. Hydroxymethylpyrimidine transport via ABC
   4-Amino-5-hydroxymethyl-2-methylpyrimidine [extracellular space] + ATP [cytosol] + H2O [cytosol] -> 4-Amino-5-hydroxymethyl-2-methylpyrimidine [cytosol] + ADP [cytosol] + H+ [cytosol] + phosphate [cytosol]
   Genes: 1134787.3.88_26.peg or 1134787.3.89_29.peg or 1134787.3.90_28.peg

92. Hypoxanthine Transport
   Hypoxanthine [extracellular space] <-> Hypoxanthine [cytosol]
   Genes: HMPREF1330_RS11525 or HMPREF1330_RS06190

93. L-isoleucine reversible transport via proton symport
   H+ [extracellular space] + L-isoleucine [extracellular space] <-> H+ [cytosol] + L-isoleucine [cytosol]
   Genes: HMPREF1330_RS12245

94. Transport of L-Isoleucine  via Sodium Symport
   L-isoleucine [extracellular space] + Sodium [extracellular space] -> L-isoleucine [cytosol] + Sodium [cytosol]
   Genes: 1134787.3.1635_27.peg

95. Lactulose transport via proton symport
   H+ [extracellular space] + Lactulose [extracellular space] <-> H+ [cytosol] + Lactulose [cytosol]

96. lactose transport via ABC system (import)
   ATP [cytosol] + H2O [cytosol] + Lactose [extracellular space] -> ADP [cytosol] + H+ [cytosol] + Lactose [cytosol] + phosphate [cytosol]

97. L-leucine reversible transport via proton symport
   H+ [extracellular space] + L-leucine [extracellular space] <-> H+ [cytosol] + L-leucine [cytosol]
   Genes: HMPREF1330_RS12245

98. Transport of L-Leucine via Sodium Symport
   L-leucine [extracellular space] + Sodium [extracellular space] -> L-leucine [cytosol] + Sodium [cytosol]
   Genes: 1134787.3.1635_27.peg

99. L-lysine reversible transport via proton symport
   H+ [extracellular space] + L-lysine [extracellular space] <-> H+ [cytosol] + L-lysine [cytosol]
   Genes: 1134787.3.1631_27.peg or 1134787.3.1632_28.peg

100. L-Lactate Reversible Transport via Proton Symport
   H+ [extracellular space] + L-lactate [extracellular space] <-> H+ [cytosol] + L-lactate [cytosol]

101. maltohexaose transport via ABC system
   ATP [cytosol] + H2O [cytosol] + Maltohexaose [extracellular space] -> ADP [cytosol] + H+ [cytosol] + Maltohexaose [cytosol] + phosphate [cytosol]
   Genes: HMPREF1330_RS08520 or HMPREF1330_RS08515 or HMPREF1330_RS08525

102. Maltotriose transport via ABC system, EC 3.6.3
   ATP [cytosol] + H2O [cytosol] + maltotriose [extracellular space] -> ADP [cytosol] + H+ [cytosol] + maltotriose [cytosol] + phosphate [cytosol]
   Genes: HMPREF1330_RS08525 and unknown gene and HMPREF1330_RS08520 and HMPREF1330_RS08515

103. maltose transport via ABC system, EC 3.6.3.19
   ATP [cytosol] + H2O [cytosol] + Maltose [extracellular space] -> ADP [cytosol] + H+ [cytosol] + Maltose [cytosol] + phosphate [cytosol]
   Genes: (HMPREF1330_RS09120 and HMPREF1330_RS09125 and HMPREF1330_RS09115) or HMPREF1330_RS06640 or (HMPREF1330_RS08520 and HMPREF1330_RS08515 and HMPREF1330_RS08525)

104. maltose transport via PEP:Pyr PTS
   Maltose [extracellular space] + Phosphoenolpyruvate [cytosol] -> Maltose 6-phosphate [cytosol] + Pyruvate [cytosol]
   Genes: (HMPREF1330_RS16955 or HMPREF1330_RS12075) and HMPREF1330_RS05065 and (HMPREF1330_RS16955 or HMPREF1330_RS12075) and unknown gene

105. L-malate reversible transport via proton symport
   H+ [extracellular space] + L-malate [extracellular space] <-> H+ [cytosol] + L-malate [cytosol]

106. mannose transport via ABC transporter
   ATP [cytosol] + H2O [cytosol] + D-Mannose [extracellular space] -> ADP [cytosol] + H+ [cytosol] + D-Mannose [cytosol] + phosphate [cytosol]

107. D-mannose transport via PEP:Pyr PTS
   D-Mannose [extracellular space] + Phosphoenolpyruvate [cytosol] -> D-Mannose 6-phosphate [cytosol] + Pyruvate [cytosol]
   Genes: (HMPREF1330_RS16980 or HMPREF1330_RS18255) or (unknown gene and (HMPREF1330_RS18265 or HMPREF1330_RS17855 or HMPREF1330_RS16995 or HMPREF1330_RS0103850 or HMPREF1330_RS16990) and (HMPREF1330_RS18270 or HMPREF1330_RS16990) and HMPREF1330_RS05065 and (HMPREF1330_RS16985 or HMPREF1330_RS18260))

108. L-methionyl-L-alanine transport via ABC system
   ATP [cytosol] + H2O [cytosol] + L-methionyl-L-alanine [extracellular space] -> ADP [cytosol] + H+ [cytosol] + L-methionyl-L-alanine [cytosol] + phosphate [cytosol]
   Genes: (HMPREF1330_RS17655 or HMPREF1330_RS06510) or (HMPREF1330_RS06500 or HMPREF1330_RS17665) or (HMPREF1330_RS17650 or HMPREF1330_RS06505) or (HMPREF1330_RS04475 or HMPREF1330_RS14725 or HMPREF1330_RS09550 or HMPREF1330_RS14870 or HMPREF1330_RS06485 or HMPREF1330_RS10860 or HMPREF1330_RS11365 or HMPREF1330_RS19425 or HMPREF1330_RS17670 or HMPREF1330_RS11360 or HMPREF1330_RS16805 or HMPREF1330_RS17125)

109. D-methionine transport via ABC system
   ATP [cytosol] + H2O [cytosol] + D-Methionine [extracellular space] -> ADP [cytosol] + H+ [cytosol] + D-Methionine [cytosol] + phosphate [cytosol]
   Genes: (HMPREF1330_RS08725 or HMPREF1330_RS06910 or WP_002416437.1 or HMPREF1330_RS17210) and unknown gene and (HMPREF1330_RS06905 or HMPREF1330_RS08730)

110. L-methionine S-oxide transport via ABC system
   ATP [cytosol] + H2O [cytosol] + L-Methionine Sulfoxide [extracellular space] -> ADP [cytosol] + H+ [cytosol] + L-Methionine Sulfoxide [cytosol] + phosphate [cytosol]
   Genes: (HMPREF1330_RS17210 or HMPREF1330_RS06910 or WP_002416437.1 or HMPREF1330_RS08725) and (HMPREF1330_RS06905 or HMPREF1330_RS08730) and unknown gene

111. L-methionine R-oxide transport via ABC system
   ATP [cytosol] + H2O [cytosol] + L-methionine-R-sulfoxide [extracellular space] -> ADP [cytosol] + H+ [cytosol] + L-methionine-R-sulfoxide [cytosol] + phosphate [cytosol]
   Genes: (HMPREF1330_RS17210 or HMPREF1330_RS06910 or WP_002416437.1 or HMPREF1330_RS08725) and (HMPREF1330_RS08730 or HMPREF1330_RS06905) and unknown gene

112. L-methionine transport via ABC system
   ATP [cytosol] + H2O [cytosol] + L-methionine [extracellular space] -> ADP [cytosol] + H+ [cytosol] + L-methionine [cytosol] + phosphate [cytosol]
   Genes: 1134787.3.2421_23.peg or 1134787.3.2589_23.peg or 1134787.3.2590_24.peg or 1134787.3.2591_25.peg or 1134787.3.609_25.peg or 1134787.3.966_24.peg or 1134787.3.974_28.peg or 1134787.3.976_26.peg

113. Menaquinone Secretion/ Uptake (Menaquinone 8)
   Menaquinone 8 [cytosol] <-> Menaquinone 8 [extracellular space]

114. mannitol transport via PEP:Pyr PTS
   D-Mannitol [extracellular space] + Phosphoenolpyruvate [cytosol] -> D-Mannitol 1-phosphate [cytosol] + Pyruvate [cytosol]
   Genes: (HMPREF1330_RS18025 or HMPREF1330_RS18010) and unknown gene and HMPREF1330_RS05065 and (HMPREF1330_RS18035 or HMPREF1330_RS18015) and (HMPREF1330_RS18015 or HMPREF1330_RS18035)

115. manganese transport via ABC system, EC 3.6.3.35
   ATP [cytosol] + H2O [cytosol] + Mn2+ [extracellular space] -> ADP [cytosol] + H+ [cytosol] + Mn2+ [cytosol] + phosphate [cytosol]
   Genes: (HMPREF1330_RS08700 or HMPREF1330_RS11145) and (HMPREF1330_RS11150 or HMPREF1330_RS08705) and unknown gene and (HMPREF1330_RS11140 or HMPREF1330_RS08695)

116. manganese transport in via proton symport
   H+ [extracellular space] + Mn2+ [extracellular space] -> H+ [cytosol] + Mn2+ [cytosol]
   Genes: HMPREF1330_RS14240 or HMPREF1330_RS17110

117. Menaquinone 7 secretion
   Menaquinone 7 [cytosol] -> Menaquinone 7 [extracellular space]

118. Transport of Thf, Extracellular
   5-Methyltetrahydrofolate [cytosol] -> 5-Methyltetrahydrofolate [extracellular space]

119. Nicotinic acid transport in via ABC transporter
   ATP [cytosol] + H2O [cytosol] + Nicotinate [extracellular space] -> ADP [cytosol] + H+ [cytosol] + Nicotinate [cytosol] + phosphate [cytosol]
   Genes: 1134787.3.557.peg

120. Sodium Proton Antiporter (H:Na Is 1:1)
   H+ [extracellular space] + Sodium [cytosol] <-> H+ [cytosol] + Sodium [extracellular space]
   Genes: (HMPREF1330_RS09835 or HMPREF1330_RS13895) or ((WP_002363118.1 or WP_002383673.1) and (HMPREF1330_RS13895 or HMPREF1330_RS09835))

121. Transport of Ammonium ion, EC 3.2.1.18
   Ammonium [extracellular space] <-> Ammonium [cytosol]

122. NMN permease
   NMN [extracellular space] -> NMN [cytosol]
   Genes: 1134787.3.178_8.peg

123. O2 transport in via diffusion
   O2 [extracellular space] -> O2 [cytosol]

124. Lead (Pb+2) ABC transporter
   ATP [cytosol] + H2O [cytosol] + Lead [cytosol] -> ADP [cytosol] + H+ [cytosol] + Lead [extracellular space] + phosphate [cytosol]
   Genes: HMPREF1330_RS15645 or HMPREF1330_RS09350 or HMPREF1330_RS18525 or HMPREF1330_RS04130

125. phosphate transport via ABC system, EC 3.6.3.27
   ATP [cytosol] + H2O [cytosol] + phosphate [extracellular space] -> ADP [cytosol] + H+ [cytosol] + 2 phosphate [cytosol]
   Genes: (HMPREF1330_RS10690 or HMPREF1330_RS10695) and HMPREF1330_RS10705 and HMPREF1330_RS10700 and (HMPREF1330_RS10450 or HMPREF1330_RS10710)

126. Transport of Orthophosphate, EC 3.2.1.18
   H+ [extracellular space] + phosphate [extracellular space] <-> H+ [cytosol] + phosphate [cytosol]
   Genes: HMPREF1330_RS07180

127. Pantothenate transport via ECF transporter
   ATP [cytosol] + H2O [cytosol] + (R)-Pantothenate [extracellular space] -> ADP [cytosol] + H+ [cytosol] + phosphate [cytosol] + (R)-Pantothenate [cytosol]

128. Diphosphate export via proton symport
   H+ [cytosol] + Diphosphate [cytosol] -> H+ [extracellular space] + Diphosphate [extracellular space]
   Genes: HMPREF1330_RS07180

129. L-proline transport via ABC system
   ATP [cytosol] + H2O [cytosol] + L-proline [extracellular space] -> ADP [cytosol] + H+ [cytosol] + phosphate [cytosol] + L-proline [cytosol]
   Genes: HMPREF1330_RS05270 or HMPREF1330_RS05265

130. Putrescine-ABC transport, EC 3.6.3.31
   ATP [cytosol] + H2O [cytosol] + Putrescine [extracellular space] -> ADP [cytosol] + H+ [cytosol] + phosphate [cytosol] + Putrescine [cytosol]
   Genes: (HMPREF1330_RS07885 or HMPREF1330_RS15530) and unknown gene and (HMPREF1330_RS15525 or HMPREF1330_RS07880) and unknown gene and (HMPREF1330_RS15520 or HMPREF1330_RS07890) and (HMPREF1330_RS07895 or HMPREF1330_RS15535) and unknown gene

131. Pyridoxamine transport via ECF transporter
   ATP [cytosol] + H2O [cytosol] + Pyridoxamine [extracellular space] -> ADP [cytosol] + H+ [cytosol] + phosphate [cytosol] + Pyridoxamine [cytosol]

132. Pyridoxine transport via ECF transporter
   ATP [cytosol] + H2O [cytosol] + Pyridoxine [extracellular space] -> ADP [cytosol] + H+ [cytosol] + phosphate [cytosol] + Pyridoxine [cytosol]

133. Pyridoxal transport via ECF transporter
   ATP [cytosol] + H2O [cytosol] + Pyridoxal [extracellular space] -> ADP [cytosol] + H+ [cytosol] + phosphate [cytosol] + Pyridoxal [cytosol]

134. Ubiquinone-8 uptake via ABC transporter
   ATP [cytosol] + H2O [cytosol] + Ubiquinone-8 [extracellular space] -> ADP [cytosol] + H+ [cytosol] + phosphate [cytosol] + Ubiquinone-8 [cytosol]

135. beta-glucuronidase reaction product export R406
   R406 [cytosol] -> R406 [extracellular space]

136. R788 (Fostamatinib) transport in via proton symport
   H+ [extracellular space] + R788 (Fostamatinib) [extracellular space] -> H+ [cytosol] + R788 (Fostamatinib) [cytosol]

137. riboflavin transport in via proton symport
   H+ [extracellular space] + Riboflavin [extracellular space] -> H+ [cytosol] + Riboflavin [cytosol]
   Genes: HMPREF1330_RS09675

138. Postulated Transport Reaction
   Riboflavin [extracellular space] <-> Riboflavin [cytosol]
   Genes: 1134787.3.1057.peg

139. salicin transport via PEP:Pyr PTS
   Phosphoenolpyruvate [cytosol] + Salicin [extracellular space] -> Pyruvate [cytosol] + Salicin 6-phosphate [cytosol]
   Genes: unknown gene and (HMPREF1330_RS15765 or HMPREF1330_RS09990 or HMPREF1330_RS13770) and (HMPREF1330_RS15765 or HMPREF1330_RS09990 or HMPREF1330_RS13770) and (HMPREF1330_RS15765 or HMPREF1330_RS09990 or HMPREF1330_RS13770) and HMPREF1330_RS05065

140. D sorbitol transport via PEPPyr PTS
   Phosphoenolpyruvate [cytosol] + D-glucitol [extracellular space] -> Pyruvate [cytosol] + D-Sorbitol 6-phosphate [cytosol]
   Genes: HMPREF1330_RS05065 and HMPREF1330_RS03890 and HMPREF1330_RS03900 and HMPREF1330_RS03895 and unknown gene

141. L-serine reversible transport via proton symport
   H+ [extracellular space] + L-serine [extracellular space] <-> H+ [cytosol] + L-serine [cytosol]

142. sulfate transport in via proton symport
   H+ [extracellular space] + sulfate [extracellular space] <-> H+ [cytosol] + sulfate [cytosol]
   Genes: WP_002383353.1 or HMPREF1330_RS06555

143. spermidine transport via ABC system, EC 3.6.3.31
   ATP [cytosol] + H2O [cytosol] + Spermidine [extracellular space] -> ADP [cytosol] + H+ [cytosol] + phosphate [cytosol] + Spermidine [cytosol]
   Genes: (HMPREF1330_RS15530 or HMPREF1330_RS07885) and unknown gene and (HMPREF1330_RS07890 or HMPREF1330_RS15520) and (HMPREF1330_RS15525 or HMPREF1330_RS07880) and unknown genes and (HMPREF1330_RS15535 or HMPREF1330_RS07895)

144. succinate transport via proton symport
   H+ [extracellular space] + Succinate [extracellular space] <-> H+ [cytosol] + Succinate [cytosol]

145. sucrose transport via PEP:Pyr PTS, EC 2.7.1.69
   Phosphoenolpyruvate [cytosol] + Sucrose [extracellular space] -> Pyruvate [cytosol] + Sucrose 6-phosphate [cytosol]
   Genes: HMPREF1330_RS05065 and (HMPREF1330_RS09960 or HMPREF1330_RS04610 or HMPREF1330_RS07215) and (HMPREF1330_RS04610 or HMPREF1330_RS07215 or HMPREF1330_RS09960) and unknown gene

146. Tetrahydrofolate secretion
   5,6,7,8-Tetrahydrofolate [cytosol] -> 5,6,7,8-Tetrahydrofolate [extracellular space]

147. thiamine transport via ABC system
   ATP [cytosol] + H2O [cytosol] + Thiamin [extracellular space] -> ADP [cytosol] + H+ [cytosol] + phosphate [cytosol] + Thiamin [cytosol]
   Genes: 1134787.3.2118.peg

148. Thiamine Transport in via Proton Antiport
   H+ [cytosol] + Thiamin [extracellular space] <-> H+ [extracellular space] + Thiamin [cytosol]
   Genes: HMPREF1330_RS05910

149. L-threonine reversible transport via proton symport
   H+ [extracellular space] + L-threonine [extracellular space] <-> H+ [cytosol] + L-threonine [cytosol]

150. Trimethylamine N-oxide transport via proton symport, reversible
   H+ [extracellular space] + Trimethylamine N-oxide [extracellular space] <-> H+ [cytosol] + Trimethylamine N-oxide [cytosol]

151. Trimethylamine transport via proton symport, reversible
   H+ [extracellular space] + trimethylamine [extracellular space] <-> H+ [cytosol] + trimethylamine [cytosol]

152. trehalose transport via PEP:Pyr PTS, EC 2.7.1.69
   Phosphoenolpyruvate [cytosol] + Trehalose [extracellular space] -> Pyruvate [cytosol] + alpha,alpha-Trehalose 6-phosphate [cytosol]
   Genes: unknown gene and HMPREF1330_RS09075 and HMPREF1330_RS05065 and HMPREF1330_RS09075

153. L-tryptophan reversible transport via proton symport
   H+ [extracellular space] + L-tryptophan [extracellular space] <-> H+ [cytosol] + L-tryptophan [cytosol]

154. Tyramine transport in via proton symport reversible
   H+ [extracellular space] + Tyramine [extracellular space] <-> H+ [cytosol] + Tyramine [cytosol]

155. L-tyrosine reversible transport via proton symport
   H+ [extracellular space] + L-tyrosine [extracellular space] <-> H+ [cytosol] + L-tyrosine [cytosol]
   Genes: 1134787.3.325.peg

156. uracil transport in via proton symport
   H+ [extracellular space] + uracil [extracellular space] -> H+ [cytosol] + uracil [cytosol]
   Genes: HMPREF1330_RS05910 or (WP_002357410.1 or HMPREF1330_RS10525)

157. L-valine reversible transport via proton symport
   H+ [extracellular space] + L-valine [extracellular space] <-> H+ [cytosol] + L-valine [cytosol]
   Genes: HMPREF1330_RS12245

158. L-Valine Transport in via Sodium Symport
   Sodium [extracellular space] + L-valine [extracellular space] -> Sodium [cytosol] + L-valine [cytosol]
   Genes: 1134787.3.1635_27.peg

159. xanthine transport in via proton symport
   H+ [extracellular space] + Xanthine [extracellular space] -> H+ [cytosol] + Xanthine [cytosol]
   Genes: 1134787.3.735.peg

160. zinc transport via ABC system, EC 3.6.3.5
   ATP [cytosol] + H2O [cytosol] + Zinc [extracellular space] -> ADP [cytosol] + H+ [cytosol] + phosphate [cytosol] + Zinc [cytosol]
   Genes: HMPREF1330_RS16835 and HMPREF1330_RS16825 and HMPREF1330_RS16830

161. Major Facilitator (Mfs) Tcdb:2.A.18.6.3
   L-glutamate [extracellular space] + Sodium [extracellular space] -> L-glutamate [cytosol] + Sodium [cytosol]
   Genes: HMPREF1330_RS18130

162. Major Facilitator(MFS) TCDB:2.A.1.14.6
   Chloride [extracellular space] <-> Chloride [cytosol]

163. 7-Aminoclonazepam transport, reversible, hypothetical reaction
   7-Aminoclonazepam [extracellular space] <-> 7-Aminoclonazepam [cytosol]

164. 7-Amino Nitrozepam transport, reversible, hypothetical reaction
   7-Amino Nitrozepam [extracellular space] <-> 7-Amino Nitrozepam [cytosol]

165. Chloramphenicol transport, reversible, hypothetical reaction
   Chloramphenicol [extracellular space] <-> Chloramphenicol [cytosol]

166. Clonazepam transport, reversible, hypothetical reaction
   Clonazepam [extracellular space] <-> Clonazepam [cytosol]

167. Nitrosochloramphenicol transport, reversible, hypothetical reaction
   Nitrosochloramphenicol [extracellular space] <-> Nitrosochloramphenicol [cytosol]

168. Nitrazepam transport, reversible, hypothetical reaction
   Nitrazepam, Benzalin, Neozepam [extracellular space] <-> Nitrazepam, Benzalin, Neozepam [cytosol]

169. Copper transport via ABC system, EC 3.6.3.4
   ATP [cytosol] + Cu2+ [extracellular space] + H2O [cytosol] -> ADP [cytosol] + Cu2+ [cytosol] + H+ [cytosol] + phosphate [cytosol]
   Genes: HMPREF1330_RS13905 or HMPREF1330_RS18525 or HMPREF1330_RS04130 or WP_002361337.1 or HMPREF1330_RS15645 or HMPREF1330_RS09350

170. Copper export via ATPase, EC 3.6.3, 3.6.3.4
   ATP [cytosol] + Cu2+ [cytosol] + H2O [cytosol] -> ADP [cytosol] + Cu2+ [extracellular space] + H+ [cytosol] + phosphate [cytosol]
   Genes: HMPREF1330_RS13905 or HMPREF1330_RS18525 or HMPREF1330_RS04130 or HMPREF1330_RS15645 or HMPREF1330_RS09350 or WP_002361337.1

171. H+/K+ Gastric/Non-Gastric P-ATPase And ABC ATPase, EC 3.6.3.10, 3.6.3.12
   ATP [cytosol] + H2O [cytosol] + potassium [extracellular space] -> ADP [cytosol] + H+ [extracellular space] + potassium [cytosol] + phosphate [cytosol]
   Genes: HMPREF1330_RS15455 or HMPREF1330_RS15450 or HMPREF1330_RS15460

172. potassium transport via uniport reversible (facilitated diffusion)
   potassium [extracellular space] <-> potassium [cytosol]

173. potassium proton antiporter irreversible
   H+ [extracellular space] + potassium [cytosol] -> H+ [cytosol] + potassium [extracellular space]
   Genes: HMPREF1330_RS13890 or HMPREF1330_RS06070

174. ammonium transport out via K+ antiport
   potassium [cytosol] + Ammonium [extracellular space] -> potassium [extracellular space] + Ammonium [cytosol]
   Genes: HMPREF1330_RS15175

175. magnesium transport via ABC system, EC 3.6.3.2
   ATP [cytosol] + H2O [cytosol] + magnesium [extracellular space] -> ADP [cytosol] + H+ [cytosol] + magnesium [cytosol] + phosphate [cytosol]

176. magnesium transport in/out via permease (no H+)
   magnesium [cytosol] <-> magnesium [extracellular space]
   Genes: HMPREF1330_RS11925

177. D-ribose transport out via ABC system
   ATP [cytosol] + H2O [cytosol] + D-ribose [cytosol] -> ADP [cytosol] + H+ [cytosol] + phosphate [cytosol] + D-ribose [extracellular space]
   Genes: HMPREF1330_RS06215 and unknown genes

178. D-ribose transport via ABC system, EC 3.6.3.17
   ATP [cytosol] + H2O [cytosol] + D-ribose [extracellular space] -> ADP [cytosol] + H+ [cytosol] + phosphate [cytosol] + D-ribose [cytosol]
   Genes: unknown genes and HMPREF1330_RS06215) or HMPREF1330_RS06210